One subsystem of Lactobacillus rhamnosus strain Lr032 (Tjmoutinho/Lactobacillus), a genome-scale metabolic model of Lacticaseibacillus rhamnosus: 3 reactions and 3 genes.
The model file names no subsystems; reactions are grouped by the subsystem or pathway that their identifiers have in BiGG, VMH, KEGG or MetaCyc, so a group may be only a fragment of its pathway.

1. glutamate racemase, EC 5.1.1.3
   L-Glutamate <-> D-Glutamate  (cytosol)
   Genes: 47715__SBML_DOTaSBML_DOT__peg_._1382 or 47715__SBML_DOTaSBML_DOT__peg_._2973

2. UDP-N-acetylmuramoyl-L-alanine:D-glutamate ligase(ADP-forming), EC 6.3.2.9
   ATP + D-Glutamate + UDP-N-acetylmuramoyl-L-alanine -> ADP + Phosphate + H+ + UDP-N-acetylmuramoyl-L-alanyl-D-glutamate  (cytosol)
   Genes: 47715__SBML_DOTaSBML_DOT__peg_._1099

3. UDP-N-acetylmuramate:L-alanine ligase (ADP-forming), EC 6.3.2.8
   ATP + L-Alanine + UDP-MurNAc -> ADP + Phosphate + H+ + UDP-N-acetylmuramoyl-L-alanine  (cytosol)

Subsystem: D-Glutamine and D-glutamate metabolism